One subsystem of SRR9219911.asm1 (Gibbons-Lab/2021_microbiome_course_data), a genome-scale metabolic model of an organism or community that the file does not name: 115 reactions and 59 genes.
The model file names no subsystems; reactions are grouped by the subsystem or pathway that their identifiers have in BiGG, VMH, KEGG or MetaCyc, so a group may be only a fragment of its pathway.

- 2',3'-Cyclic UMP + H2O -> 3 UMP + H+ in the periplasm. 2',3'-cyclic-nucleotide phosphodiesterase (UMP) (periplasm) (EC 3.1.4.16), encoded by k141_24_151 or k141_32_17. Rhea 27878, 27879; KEGG R03538; MetaNetX MNXR94723.
- 3 UMP + H2O -> Phosphate + Uridine in the periplasm. 3'-nucleotidase (UMP) (periplasm) (EC 3.1.3.6), encoded by k141_26_3 or k141_32_17. Rhea 27890, 27891; KEGG R01877; MetaNetX MNXR94932.
- 2',3'-Cyclic CMP + H2O -> 3 CMP + H+ in the periplasm. 2',3'-cyclic-nucleotide phosphodiesterase (CMP) (periplasm) (EC 3.1.4.16), encoded by k141_24_151 or k141_32_17. Rhea 27882, 27883; KEGG R03929; MetaNetX MNXR94724.
- 3 CMP + H2O -> Cytidine + Phosphate in the periplasm. 3'-nucleotidase (CMP) (periplasm) (EC 3.1.3.6), encoded by k141_24_151 or k141_26_3 or k141_32_17. Rhea 27894, 27895; KEGG R02370; MetaNetX MNXR94934.
- 2',3'-Cyclic AMP + H2O -> 3 AMP + H+ in the periplasm. 2',3'-cyclic-nucleotide phosphodiesterase (AMP) (periplasm) (EC 3.1.4.16), encoded by k141_24_151 or k141_32_17. Rhea 27886, 27887; KEGG R03537; MetaNetX MNXR94722.
- 3 AMP + H2O -> Adenosine + Phosphate in the periplasm. 3'-nucleotidase (AMP) (periplasm) (EC 3.1.3.6), encoded by k141_24_151 or k141_26_3 or k141_32_17. Rhea 27898, 27899; KEGG R01562; MetaNetX MNXR94935.
- 2',3'-Cyclic GMP + H2O -> Guanosine 3 phosphate + H+ in the periplasm. 2',3'-cyclic-nucleotide phosphodiesterase (GMP) (periplasm) (EC 3.1.4.16), encoded by k141_24_151 or k141_32_17. Rhea 27858, 27859; KEGG R05135; MetaNetX MNXR94725.
- Guanosine 3 phosphate + H2O -> Guanosine + Phosphate in the periplasm. 3'-nucleotidase (GMP) (periplasm) (EC 3.1.3.6), encoded by k141_24_151 or k141_26_3 or k141_32_17. Rhea 27862, 27863; KEGG R02148; MetaNetX MNXR94936.
- AMP + ATP <-> 2 ADP in the cytosol. Adenylate kinase (EC 2.7.4.3), encoded by k141_24_38. Rhea 12973, 12974; KEGG R00127; MetaNetX MNXR95450.
- AMP + GTP <-> ADP + GDP in the cytosol. Adentylate kinase (GTP) (EC 2.7.4.10, 2.7.4.4), encoded by k141_15_100 or k141_24_38. Rhea 29863, 29864; MetaNetX MNXR95452.
- ATP -> CAMP + Diphosphate in the cytosol. Adenylate cyclase (EC 4.6.1.1), encoded by k141_32_8. Rhea 15389, 15390; KEGG R00089; MetaNetX MNXR95444.
- CAMP + H2O -> AMP + H+ in the cytosol. 3',5'-cyclic-nucleotide phosphodiesterase (EC 3.1.4.17, 3.1.4.53), encoded by k141_21_70. Rhea 25277, 25278; KEGG R00191; MetaNetX MNXR95886.
- ADPribose + H2O -> AMP + 2 H+ + Alpha-D-Ribose 5-phosphate in the cytosol. ADPribose diphosphatase (EC 3.6.1.13), encoded by k141_0_30 or k141_35_406. MetaNetX MNXR95480.
- 2 ATP + H+ -> P1,P4-Bis(5'-adenosyl) tetraphosphate + Diphosphate in the cytosol. Ap4A synthetase (EC 2.7.7), encoded by k141_24_1. Rhea 34935, 34936; MetaNetX MNXR95858.
- P1,P4-Bis(5'-adenosyl) tetraphosphate + H2O -> 2 ADP + 2 H+ in the cytosol. Ap4A hydrolase (EC 3.6.1.41), no gene assigned. Rhea 24252, 24253; KEGG R00125; MetaNetX MNXR95856.
- ATP + H2O + H+ -> ITP + Ammonium in the cytosol. ATP amine hydrolysis (spontaneous) (EC 3.5.4.17, 3.5.4.18), spontaneous (no gene). Rhea 13037, 13038; KEGG R00088; MetaNetX MNXR96130.
- AMP + ITP <-> ADP + IDP in the cytosol. Adentylate kinase (ITP), encoded by k141_24_38. Rhea 29867, 29868; MetaNetX MNXR95453.
- H2O + ITP -> H+ + IDP + Phosphate in the cytosol. Nucleoside-triphosphatase (ITP) (EC 3.6.1.5), encoded by k141_15_108. Rhea 28330, 28331; KEGG R00719; MetaNetX MNXR100892.
- H2O + ITP -> H+ + IMP + Diphosphate in the cytosol. Nucleoside triphosphate pyrophosphorylase (itp) (EC 3.6.1.-, 3.6.1.8, 3.6.1.9), encoded by k141_21_50 or k141_29_12. Rhea 29399, 29400; KEGG R00720; MetaNetX MNXR102056.
- H2O + IMP -> Inosine + Phosphate in the cytosol. 5'-nucleotidase (IMP) (EC 3.1.3.5, 3.1.3.99), encoded by k141_24_151. Rhea 27718, 27719; KEGG R01126; MetaNetX MNXR102030.
- H2O + Inosine -> Hypoxanthine + D-Ribose in the cytosol. Inosine hydrolase (EC 3.2.2.1, 3.2.2.2, 3.2.2.8), encoded by k141_17_19 or k141_35_308. Rhea 16657, 16658; KEGG R01770; MetaNetX MNXR100844.
- H2O + Hypoxanthine + NAD+ -> H+ + NADH + Xanthine in the cytosol. Hypoxanthine dehydrogenase (EC 1.17.1.4), encoded by k141_35_293. Rhea 24670, 24671; KEGG R01768; MetaNetX MNXR100747.
- Phosphate + Xanthosine <-> Alpha-D-Ribose 1-phosphate + Xanthine in the cytosol. Purine-nucleoside phosphorylase (Xanthosine) (EC 2.4.2.-, 2.4.2.1), encoded by k141_24_75 or k141_24_76. Rhea 27638, 27639; KEGG R02297; MetaNetX MNXR103349.
- Adenosine + Phosphate <-> Adenine + Alpha-D-Ribose 1-phosphate in the cytosol. Purine-nucleoside phosphorylase (Adenosine) (EC 2.4.2.1), encoded by k141_17_203 or k141_24_75 or k141_24_76. Rhea 27642, 27643; KEGG R01561; MetaNetX MNXR103343.
- Adenine + H2O + H+ -> Hypoxanthine + Ammonium in the cytosol. Adenine deaminase (EC 3.5.4.2), encoded by k141_21_146. Rhea 23688, 23689; KEGG R01244; MetaNetX MNXR95443.
- Hypoxanthine + 5-Phospho-alpha-D-ribose 1-diphosphate -> IMP + Diphosphate in the cytosol. Hypoxanthine phosphoribosyltransferase (Hypoxanthine) (EC 2.4.2.8), encoded by k141_24_5. Rhea 17973, 17974; KEGG R01132; MetaNetX MNXR100752.
- Inosine + Phosphate <-> Hypoxanthine + Alpha-D-Ribose 1-phosphate in the cytosol. Purine-nucleoside phosphorylase (Inosine) (EC 2.4.2.1, 2.4.2.15), encoded by k141_24_75 or k141_24_76. Rhea 27646, 27647; KEGG R01863; MetaNetX MNXR103347.
- Deoxyinosine + Phosphate <-> 2-Deoxy-D-ribose 1-phosphate + Hypoxanthine in the cytosol. Purine-nucleoside phosphorylase (Deoxyinosine) (EC 2.4.2.1, 2.4.2.4), encoded by k141_24_75 or k141_24_76. Rhea 27750, 27751; KEGG R02748; MetaNetX MNXR103348.
- Deoxyuridine + Phosphate <-> 2-Deoxy-D-ribose 1-phosphate + Uracil in the cytosol. Deoxyuridine phosphorylase (EC 2.4.2.1, 2.4.2.2, 2.4.2.3, 2.4.2.4), encoded by k141_24_75 or k141_24_76 or k141_24_86. Rhea 22824, 22825; KEGG R02484; MetaNetX MNXR97818.
- Deoxyadenosine + Phosphate <-> 2-Deoxy-D-ribose 1-phosphate + Adenine in the cytosol. Purine-nucleoside phosphorylase (Deoxyadenosine) (EC 2.4.2.1), encoded by k141_24_75 or k141_24_76. Rhea 27742, 27743; KEGG R02557; MetaNetX MNXR103344.
- Deoxyguanosine + Phosphate <-> 2-Deoxy-D-ribose 1-phosphate + Guanine in the cytosol. Purine-nucleoside phosphorylase (Deoxyguanosine) (EC 2.4.2.1, 2.4.2.4), encoded by k141_24_75 or k141_24_76. Rhea 27738, 27739; KEGG R01969; MetaNetX MNXR103346.
- Phosphate + Thymidine <-> 2-Deoxy-D-ribose 1-phosphate + Thymine in the cytosol. Thymidine phosphorylase (EC 2.4.2.2, 2.4.2.4), encoded by k141_24_76 or k141_24_86. Rhea 16037, 16038; KEGG R01570; MetaNetX MNXR104887.
- Guanine + H2O + H+ -> Ammonium + Xanthine in the cytosol. Guanine deaminase (EC 3.5.4.3), encoded by k141_21_147 or k141_35_196. Rhea 14665, 14666; KEGG R01676; MetaNetX MNXR100464.
- H2O + NAD+ + Xanthine -> H+ + NADH + Urate in the cytosol. Xanthine dehydrogenase (EC 1.17.1.4), encoded by k141_35_293. Rhea 16669, 16670; KEGG R02103; MetaNetX MNXR105225.
- 5-Phospho-alpha-D-ribose 1-diphosphate + Xanthine -> Diphosphate + Xanthosine 5'-phosphate in the cytosol. Xanthine phosphoribosyltransferase (EC 2.4.2.22, 2.4.2.8), encoded by k141_24_5 or k141_35_135. Rhea 10800, 10801; KEGG R02142; MetaNetX MNXR105243.
- H2O + Xanthosine 5'-phosphate -> Phosphate + Xanthosine in the cytosol. 5'-nucleotidase (XMP) (EC 3.1.3.5), encoded by k141_24_151 or k141_32_17. Rhea 28530, 28531; KEGG R02719; MetaNetX MNXR102029.
- H2O + Xanthosine -> D-Ribose + Xanthine in the cytosol. Xanthosine hydrolase (EC 3.2.2.1), encoded by k141_17_19 or k141_35_308. Rhea 27994, 27995; KEGG R02143; MetaNetX MNXR105245.
- Guanine + 5-Phospho-alpha-D-ribose 1-diphosphate -> GMP + Diphosphate in the cytosol. Guanine phosphoribosyltransferase (EC 2.4.2.22, 2.4.2.7, 2.4.2.8), encoded by k141_17_216 or k141_24_153 or k141_24_5. Rhea 25424, 25425; KEGG R01229; MetaNetX MNXR100409.
- ATP + GMP <-> ADP + GDP in the cytosol. Guanylate kinase (GMP:ATP) (EC 2.7.4.8), encoded by k141_15_100. Rhea 20780, 20781; KEGG R00332; MetaNetX MNXR100144.
- GMP + H2O -> Guanosine + Phosphate in the cytosol. 5'-nucleotidase (GMP) (EC 3.1.3.5), encoded by k141_24_151 or k141_32_17. Rhea 27714, 27715; KEGG R01227; MetaNetX MNXR100381.
- Guanosine + Phosphate <-> Guanine + Alpha-D-Ribose 1-phosphate in the cytosol. Purine-nucleoside phosphorylase (Guanosine) (EC 2.4.2.1, 2.4.2.15), encoded by k141_24_75 or k141_24_76. Rhea 13233, 13234; KEGG R02147; MetaNetX MNXR103345.
- Phosphate + Uridine <-> Alpha-D-Ribose 1-phosphate + Uracil in the cytosol. Pyrimidine-nucleoside phosphorylase (uracil) (EC 2.4.2.2, 2.4.2.3), encoded by k141_24_86. Rhea 24388, 24389; KEGG R01876; MetaNetX MNXR103377.
- 5-Phospho-alpha-D-ribose 1-diphosphate + Uracil -> Diphosphate + UMP in the cytosol. Uracil phosphoribosyltransferase (EC 2.4.2.9), encoded by k141_17_184 or k141_35_274. Rhea 13017, 13018; KEGG R00966; MetaNetX MNXR105142.
- H2O + UMP -> Phosphate + Uridine in the cytosol. 5'-nucleotidase (UMP) (EC 3.1.3.5), encoded by k141_24_151 or k141_31_1 or k141_32_17. Rhea 29359, 29360; KEGG R00963; MetaNetX MNXR102032.
- ATP + Uridine -> ADP + H+ + UMP in the cytosol. Uridine kinase  ATPUridine (EC 2.7.1.213, 2.7.1.48), encoded by k141_19_14. Rhea 16825, 16826; KEGG R00964; MetaNetX MNXR105162.
- ATP + UMP <-> ADP + UDP in the cytosol. UMP kinase (EC 2.7.4.14, 2.7.4.22, 2.7.4.4), encoded by k141_17_348 or k141_35_165 or (k141_17_348 and k141_35_165). Rhea 24400, 24401; KEGG R00158; MetaNetX MNXR105118.
- GTP + Uridine -> GDP + H+ + UMP in the cytosol. Uridine kinase (GTP:Uridine) (EC 2.7.1.48), encoded by k141_19_14. Rhea 27650, 27651; KEGG R00968; MetaNetX MNXR105163.
- Adenine + 5-Phospho-alpha-D-ribose 1-diphosphate -> AMP + Diphosphate in the cytosol. Adenine phosphoribosyltransferase (EC 2.4.2.7, 2.4.2.8), encoded by k141_17_193 or k141_17_216 or k141_24_153 or k141_24_5. Rhea 16609, 16610; KEGG R00190; MetaNetX MNXR95482.
- Cytosine + H2O + H+ -> Ammonium + Uracil in the cytosol. Cytosine deaminase (EC 3.5.4.1), encoded by k141_16_65 or k141_35_83. Rhea 20605, 20606; KEGG R00974; MetaNetX MNXR96927.
- ATP + CMP <-> ADP + CDP in the cytosol. Cytidylate kinase (CMP) (EC 2.7.4.14, 2.7.4.25), encoded by k141_17_348. Rhea 11600, 11601; KEGG R00512; MetaNetX MNXR97047.
- ATP + CDP <-> ADP + CTP in the cytosol. Nucleoside-diphosphate kinase (ATP:CDP) (EC 2.7.4.6), encoded by k141_24_38 or k141_38_13 or k141_38_3. Rhea 25237, 25238; KEGG R00570; MetaNetX MNXR101936.
- CTP + H2O -> CDP + H+ + Phosphate in the cytosol. Nucleoside-triphosphatase (CTP) (EC 3.6.1.15, 3.6.1.5), encoded by k141_15_108 or k141_21_50. Rhea 29387, 29388; KEGG R00569; MetaNetX MNXR102045.
- CDP + H+ + Phosphoenolpyruvate -> CTP + Pyruvate in the cytosol. Pyruvate kinase(4) (EC 2.7.1.40), encoded by k141_38_13. KEGG R00572; MetaNetX MNXR103373.
- CTP + Reduced thioredoxin -> DCTP + H2O + Oxidized thioredoxin in the cytosol. Ribonucleoside triphosphate reductase  CTP (EC 1.17.4.2), encoded by k141_16_127 or k141_17_412 or k141_33_41 or (k141_33_41 and k141_33_42). KEGG R02022; MetaNetX MNXR104076.
- ATP + DCDP <-> ADP + DCTP in the cytosol. Nucleoside-diphosphate kinase (ATP:dCDP) (EC 2.7.4.6), encoded by k141_24_38 or k141_38_3. Rhea 27678, 27679; KEGG R02326; MetaNetX MNXR101939.
- CTP + Flavodoxin (reduced) - obsolete -> DCTP + Flavodoxin (oxidized) - obsolete + H2O in the cytosol. Ribonucleoside-triphosphate reductase (CTP) (flavodoxin), encoded by k141_33_41 or (k141_33_41 and k141_33_42). MetaNetX MNXR104077.
- CDP + Reduced thioredoxin -> DCDP + H2O + Oxidized thioredoxin in the cytosol. Ribonucleoside-diphosphate reductase (CDP) (EC 1.17.4.1), encoded by k141_16_126 or k141_17_412 or (k141_16_125 and k141_16_126) or (k141_16_126 and k141_17_412) or (k141_16_125 and k141_16_126 and k141_16_127). KEGG R02024; MetaNetX MNXR104064.
- ATP + DCMP <-> ADP + DCDP in the cytosol. Cytidylate kinase (dCMP) (EC 2.7.4.13, 2.7.4.14, 2.7.4.25), encoded by k141_17_348. Rhea 25094, 25095; KEGG R01665; MetaNetX MNXR97053.
- CDP + Glutaredoxin (reduced) -> DCDP + Glutaredoxin (oxidized) + H2O in the cytosol. Ribonucleoside-diphosphate reductase (CDP) (glutaredoxin), encoded by k141_16_126 or (k141_16_125 and k141_16_126). MetaNetX MNXR104065.
- ATP + DGMP <-> ADP + DGDP in the cytosol. Deoxyguanylate kinase (dGMP:ATP) (EC 2.7.4.12, 2.7.4.13, 2.7.4.8), encoded by k141_15_100. Rhea 12697, 12698; KEGG R02090; MetaNetX MNXR97320.
- ATP + DGDP <-> ADP + DGTP in the cytosol. Nucleoside-diphosphate kinase (ATP:dGDP) (EC 2.7.4.6), encoded by k141_24_38 or k141_38_3. Rhea 27690, 27691; KEGG R01857; MetaNetX MNXR96118.
- DGTP + H2O -> Deoxyguanosine + Inorganic triphosphate in the cytosol. Nucleoside triphosphate tripolyhydrolase (EC 3.1.5.1), encoded by k141_20_37. Rhea 15193, 15194; KEGG R01856; MetaNetX MNXR102057.
- GTP + 2 H2O -> GMP + 2 H+ + 2 Phosphate in the cytosol. GTP diphosphohydrolase (EC 3.6.1.5), encoded by k141_20_23. MetaNetX MNXR100458.
- GTP + H2O + H+ -> Ammonium + XTP in the cytosol. GTP amine hydrolysis (spontaneous), spontaneous (no gene). MetaNetX MNXR100459.
- H2O + XTP -> H+ + Diphosphate + Xanthosine 5'-phosphate in the cytosol. Nucleoside triphosphate pyrophosphorylase (xtp) (EC 3.6.1.-, 3.6.1.66), encoded by k141_21_50 or k141_29_12. Rhea 28610, 28611; KEGG R02720; MetaNetX MNXR102051.
- GTP -> 3',5'-Cyclic GMP + Diphosphate in the cytosol. Guanylate cyclase (EC 4.6.1.1, 4.6.1.2), encoded by k141_22_56. Rhea 13665, 13666; KEGG R00434; MetaNetX MNXR100463.
- 3',5'-Cyclic GMP + H2O -> GMP + H+ in the cytosol. 3',5'-cyclic-nucleotide phosphodiesterase (EC 3.1.4.17, 3.1.4.35), encoded by k141_21_70. Rhea 16957, 16958; KEGG R01234; MetaNetX MNXR100078.
- ATP + GDP <-> ADP + GTP in the cytosol. Nucleoside-diphosphate kinase (ATP:GDP) (EC 2.7.4.6), encoded by k141_24_38 or k141_38_13 or k141_38_3. Rhea 27686, 27687; KEGG R00330; MetaNetX MNXR96119.
- ATP + UDP <-> ADP + UTP in the cytosol. Nucleoside-diphosphate kinase (ATP:UDP) (EC 2.7.4.6), encoded by k141_24_38 or k141_38_3. Rhea 25098, 25099; KEGG R00156; MetaNetX MNXR101935.
- Reduced thioredoxin + UTP -> DUTP + H2O + Oxidized thioredoxin in the cytosol. Ribonucleoside triphosphate reductase  UTP (EC 1.17.4.2), encoded by k141_16_127 or k141_17_412 or k141_33_41 or (k141_33_41 and k141_33_42). KEGG R02023; MetaNetX MNXR104079.
- DUTP + H2O -> DUMP + H+ + Diphosphate in the cytosol. DUTP diphosphatase (EC 3.6.1.-, 3.6.1.23, 3.6.1.9), encoded by k141_24_169. Rhea 10248, 10249; KEGG R02100; MetaNetX MNXR97822.
- DUMP + H2O -> Deoxyuridine + Phosphate in the cytosol. 5'-nucleotidase (dUMP) (EC 3.1.3.5, 3.1.3.89), encoded by k141_24_151 or k141_31_1. Rhea 29355, 29356; KEGG R02102; MetaNetX MNXR102028.
- ATP + Deoxyuridine -> ADP + DUMP + H+ in the cytosol. Deoxyuridine kinase (ATP:Deoxyuridine) (EC 2.7.1.145, 2.7.1.21), encoded by k141_35_279. Rhea 28206, 28207; KEGG R02099; MetaNetX MNXR97817.
- DUMP + 5,10-Methylenetetrahydrofolate -> 7,8-Dihydrofolate + DTMP in the cytosol. Thymidylate synthase (EC 2.1.1.45), encoded by k141_17_320. Rhea 12104, 12105; KEGG R02101; MetaNetX MNXR104889.
- ATP + DTMP <-> ADP + DTDP in the cytosol. DTMP kinase (EC 2.7.4.12, 2.7.4.13, 2.7.4.9), encoded by k141_33_51. Rhea 13517, 13518; KEGG R02094; MetaNetX MNXR97804.
- ATP + DTDP <-> ADP + DTTP in the cytosol. Nucleoside-diphosphate kinase (ATP:dTDP) (EC 2.7.4.6), encoded by k141_24_38 or k141_38_3. Rhea 27682, 27683; KEGG R02093; MetaNetX MNXR101937.
- DTMP + H2O -> Phosphate + Thymidine in the cytosol. 5'-nucleotidase (dTMP) (EC 3.1.3.35, 3.1.3.5, 3.1.3.89), encoded by k141_24_151 or k141_31_1 or k141_32_17. Rhea 11080, 11081; KEGG R01569; MetaNetX MNXR102035.
- ATP + Thymidine -> ADP + DTMP + H+ in the cytosol. Thymidine kinase (ATP:thymidine) (EC 2.7.1.145, 2.7.1.21), encoded by k141_35_279. Rhea 19129, 19130; KEGG R01567; MetaNetX MNXR104885.
- ATP + DUMP <-> ADP + DUDP in the cytosol. Uridylate kinase (dUMP) (EC 2.7.4.13, 2.7.4.4, 2.7.4.9), encoded by k141_17_348 or k141_33_51 or k141_35_165. Rhea 30655, 30656; KEGG R02098; MetaNetX MNXR105160.
- ATP + DUDP <-> ADP + DUTP in the cytosol. Nucleoside-diphosphate kinase (ATP:dUDP) (EC 2.7.4.6), encoded by k141_24_38 or k141_38_3. Rhea 28582, 28583; KEGG R02331; MetaNetX MNXR101938.
- Flavodoxin (reduced) - obsolete + UTP -> DUTP + Flavodoxin (oxidized) - obsolete + H2O in the cytosol. Ribonucleoside-triphosphate reductase (UTP) (flavodoxin), encoded by k141_33_41 or (k141_33_41 and k141_33_42). MetaNetX MNXR104080.
- ATP + H+ + Nicotinate D-ribonucleotide <-> Deamino-NAD+ + Diphosphate in the cytosol. Nicotinate-nucleotide adenylyltransferase (EC 2.7.7.1, 2.7.7.18), encoded by k141_34_30. Rhea 22860, 22861; KEGG R03005; MetaNetX MNXR101978.
- H2O + UMP -> Phosphate + Uridine in the periplasm. 5'-nucleotidase (UMP) (EC 3.1.3.5), encoded by k141_24_151 or k141_26_3. Rhea 29359, 29360; KEGG R00963; MetaNetX MNXR102032.
- DCMP + H2O -> Deoxycytidine + Phosphate in the cytosol. 5'-nucleotidase (dCMP) (EC 3.1.3.5, 3.1.3.89), encoded by k141_24_151 or k141_32_17. Rhea 29363, 29364; KEGG R01664; MetaNetX MNXR102033.
- Deoxycytidine + H2O + H+ -> Deoxyuridine + Ammonium in the cytosol. Deoxycytidine deaminase (EC 3.5.4.5), encoded by k141_24_84. Rhea 13433, 13434; KEGG R02485; MetaNetX MNXR97207.
- CMP + H2O -> Cytidine + Phosphate in the cytosol. 5'-nucleotidase (CMP) (EC 3.1.3.5, 3.1.3.91), encoded by k141_24_151 or k141_32_17. Rhea 29367, 29368; KEGG R00511; MetaNetX MNXR102034.
- Cytidine + H2O + H+ -> Ammonium + Uridine in the cytosol. Cytidine deaminase (EC 3.5.4.5), encoded by k141_24_84. Rhea 16069, 16070; KEGG R01878; MetaNetX MNXR97039.
- ATP + Cytidine -> ADP + CMP + H+ in the cytosol. ATP:cytidine 5'-phosphotransferase (EC 2.7.1.213, 2.7.1.48), encoded by k141_19_14. Rhea 24674, 24675; KEGG R00513; MetaNetX MNXR97041.
- Cytidine + GTP -> CMP + GDP + H+ in the cytosol. Cytidine kinase (GTP) (EC 2.7.1.213, 2.7.1.48), encoded by k141_19_14. Rhea 28162, 28163; KEGG R00517; MetaNetX MNXR97042.
- AMP + H2O -> Adenosine + Phosphate in the cytosol. 5'-nucleotidase (AMP) (EC 3.1.3.5), encoded by k141_24_151 or k141_32_17. Rhea 29375, 29376; KEGG R00183; MetaNetX MNXR102037.
- Adenosine + H2O + H+ -> Inosine + Ammonium in the cytosol. Adenosine deaminase (EC 3.5.4.4), encoded by k141_24_88 or k141_35_83. Rhea 24408, 24409; KEGG R01560; MetaNetX MNXR95432.
- Adenosine + ATP -> ADP + AMP + H+ in the cytosol. Adenosine kinase (EC 2.7.1.20, 2.7.1.74), encoded by k141_24_38. Rhea 20824, 20825; KEGG R00185; MetaNetX MNXR95456.
- DGMP + H2O -> Deoxyguanosine + Phosphate in the cytosol. 5'-nucleotidase (dGMP) (EC 3.1.3.5, 3.1.3.89), encoded by k141_24_151 or k141_32_17. Rhea 29379, 29380; KEGG R01968; MetaNetX MNXR102038.
- GTP + H2O -> GDP + H+ + Phosphate in the cytosol. Nucleoside-triphosphatase (GTP) (EC 3.6.1.15, 3.6.1.5, 3.6.5.1, 3.6.5.2, 3.6.5.3, 3.6.5.4, 3.6.5.5, 3.6.5.6), encoded by k141_15_108 or k141_15_32 or k141_21_194 or k141_24_64 or k141_35_42 or (k141_21_50 and k141_24_63 and k141_24_64). Rhea 19669, 19670; KEGG R00335; MetaNetX MNXR102043.
- GTP + H2O -> Guanosine + Inorganic triphosphate in the cytosol. Nucleoside triphosphate tripolyhydrolase, encoded by k141_20_37. Rhea 30559, 30560; MetaNetX MNXR102058.
- H+ + Phosphoenolpyruvate + UDP -> Pyruvate + UTP in the cytosol. Pyruvate kinase(2) (EC 2.7.1.40), encoded by k141_38_13. KEGG R00659; MetaNetX MNXR103372.
- GDP + H+ + Phosphoenolpyruvate -> GTP + Pyruvate in the cytosol. Pyruvate kinase(3) (EC 2.7.1.40), encoded by k141_38_13. Rhea 30295, 30296; KEGG R00430; MetaNetX MNXR100460.
- ADP + Reduced thioredoxin -> DADP + H2O + Oxidized thioredoxin in the cytosol. Ribonucleoside-diphosphate reductase (ADP) (EC 1.17.4.1), encoded by k141_16_125 or k141_16_126 or k141_17_412 or (k141_16_125 and k141_16_126) or (k141_16_126 and k141_17_412) or (k141_16_125 and k141_16_126 and k141_16_127). KEGG R02017; MetaNetX MNXR104060.
- ATP + DAMP <-> ADP + DADP in the cytosol. Deoxyadenylate kinase (EC 2.7.4.11, 2.7.4.13, 2.7.4.3), encoded by k141_24_38. Rhea 23100, 23101; KEGG R01547; MetaNetX MNXR96117.
- ATP + DADP <-> ADP + DATP in the cytosol. Nucleoside-diphosphate kinase (ATP:dADP) (EC 2.7.4.6), encoded by k141_24_38 or k141_38_3. Rhea 27674, 27675; KEGG R01137; MetaNetX MNXR101940.
- DATP + H2O + H+ -> DITP(4-) + Ammonium in the cytosol. DATP amine hydrolysis (spontaneous), spontaneous (no gene). MetaNetX MNXR97174.
- DITP(4-) + H2O -> DIMP C10H12N4O7P + H+ + Diphosphate in the cytosol. Nucleoside triphosphate pyrophosphorylase (ditp) (EC 3.6.1.-, 3.6.1.66), encoded by k141_21_50 or k141_29_12. Rhea 28342, 28343; KEGG R03531; MetaNetX MNXR102050.
- DIMP C10H12N4O7P + H2O -> Deoxyinosine + Phosphate in the cytosol. 5'-nucleotidase (dIMP), no gene assigned. Rhea 29383, 29384; MetaNetX MNXR102031.
- DATP + H2O -> DAMP + H+ + Diphosphate in the cytosol. Nucleoside triphosphate pyrophosphorylase (datp) (EC 3.6.1.19, 3.6.1.9), encoded by k141_0_30. Rhea 28334, 28335; MetaNetX MNXR97173.
- DAMP + H2O -> Deoxyadenosine + Phosphate in the cytosol. 5'-nucleotidase (dAMP) (EC 3.1.3.5, 3.1.3.89), encoded by k141_24_151. Rhea 29371, 29372; KEGG R02088; MetaNetX MNXR102036.
- Deoxyadenosine + H2O + H+ -> Deoxyinosine + Ammonium in the cytosol. Deoxyadenosine deaminase (EC 3.5.4.4), encoded by k141_24_88 or k141_35_83. Rhea 28190, 28191; KEGG R02556; MetaNetX MNXR97076.
- ADP + Glutaredoxin (reduced) -> DADP + Glutaredoxin (oxidized) + H2O in the cytosol. Ribonucleoside-diphosphate reductase (ADP) (glutaredoxin), encoded by k141_16_126 or (k141_16_125 and k141_16_126). MetaNetX MNXR104061.
- GDP + Reduced thioredoxin -> DGDP + H2O + Oxidized thioredoxin in the cytosol. Ribonucleoside-diphosphate reductase (GDP) (EC 1.17.4.1), encoded by k141_16_126 or k141_17_412 or (k141_16_125 and k141_16_126) or (k141_16_126 and k141_17_412) or (k141_16_125 and k141_16_126 and k141_16_127). KEGG R02019; MetaNetX MNXR104062.
- GDP + Glutaredoxin (reduced) -> DGDP + Glutaredoxin (oxidized) + H2O in the cytosol. Ribonucleoside-diphosphate reductase (GDP) (glutaredoxin), encoded by k141_16_126 or (k141_16_125 and k141_16_126). MetaNetX MNXR104063.
- Reduced thioredoxin + UDP -> DUDP + H2O + Oxidized thioredoxin in the cytosol. Ribonucleoside-diphosphate reductase (UDP) (EC 1.17.4.1), encoded by k141_16_125 or k141_16_126 or k141_17_412 or (k141_16_125 and k141_16_126) or (k141_16_126 and k141_17_412) or (k141_16_125 and k141_16_126 and k141_16_127). KEGG R02018; MetaNetX MNXR104066.
- Glutaredoxin (reduced) + UDP -> DUDP + Glutaredoxin (oxidized) + H2O in the cytosol. Ribonucleoside-diphosphate reductase (UDP) (glutaredoxin), encoded by k141_16_126 or (k141_16_125 and k141_16_126). MetaNetX MNXR104067.
- ATP + Reduced thioredoxin -> DATP + H2O + Oxidized thioredoxin in the cytosol. Ribonucleoside triphosphate reductase  ATP (EC 1.17.4.2), encoded by k141_16_127 or k141_17_412 or k141_33_41 or (k141_33_41 and k141_33_42). KEGG R02014; MetaNetX MNXR104070.
- ATP + Flavodoxin (reduced) - obsolete -> DATP + Flavodoxin (oxidized) - obsolete + H2O in the cytosol. Ribonucleoside-triphosphate reductase (ATP) (flavodoxin), encoded by k141_33_41 or (k141_33_41 and k141_33_42). MetaNetX MNXR104071.
- GTP + Reduced thioredoxin -> DGTP + H2O + Oxidized thioredoxin in the cytosol. Ribonucleoside triphosphate reductase  GTP (EC 1.17.4.2), encoded by k141_16_127 or k141_17_412 or k141_33_41 or (k141_33_41 and k141_33_42). KEGG R02020; MetaNetX MNXR104073.
- Flavodoxin (reduced) - obsolete + GTP -> DGTP + Flavodoxin (oxidized) - obsolete + H2O in the cytosol. Ribonucleoside-triphosphate reductase (GTP) (flavodoxin), encoded by k141_33_41 or (k141_33_41 and k141_33_42). MetaNetX MNXR104074.

Genes: k141_24_151, k141_32_17, k141_26_3, k141_24_88, k141_35_83, k141_21_146, k141_24_38, k141_15_100, k141_32_8, k141_0_30, k141_35_406, k141_17_193, k141_17_216, k141_24_153, k141_24_5, k141_24_1, k141_16_65, k141_24_84, k141_19_14, k141_17_348, k141_33_51, k141_35_279, k141_24_75, k141_24_76, k141_24_86, k141_24_169, k141_20_23, k141_22_56, k141_21_147, k141_35_196, k141_35_293, k141_17_19, k141_35_308, k141_38_13, k141_38_3, k141_34_30, k141_31_1, k141_15_108, k141_15_32, k141_21_194, k141_24_64, k141_35_42, k141_21_50, k141_24_63, k141_29_12, k141_20_37, k141_21_70, k141_17_203, k141_16_125, k141_16_126, k141_17_412, k141_16_127, k141_33_41, k141_33_42, k141_17_320, k141_35_165, k141_17_184, k141_35_274, k141_35_135

Subsystem: Nucleotide Salvage Pathway